A KEGG organism pathway
Organism: Mycobacterium canettii CIPT 140070010 (Prokaryotes > Bacteria > Actinomycetota > Mycobacterium)
Projected from a reference pathway through KEGG orthologs, so not all of it need apply to this organism.

## Reaction sequence 1 (genes listed for only part of it)
(1) Chorismate <=> Isochorismate (R01717, EC 5.4.4.2). Catalysed by isochorismate synthase: BN42_41260.
(2) Isochorismate => 2-Succinyl-5-enolpyruvyl-6-hydroxy-3-cyclohexene-1-carboxylate. Isochorismate + 2-Oxoglutarate <=> 2-Succinyl-5-enolpyruvyl-6-hydroxy-3-cyclohexene-1-carboxylate + CO2 (R08165, EC 2.2.1.9). Catalysed by 2-succinyl-5-enolpyruvyl-6-hydroxy-3-cyclohexene-1-carboxylate synthase: menD (BN42_20294).
(3) 2-Succinyl-5-enolpyruvyl-6-hydroxy-3-cyclohexene-1-carboxylate => (1R,6R)-6-Hydroxy-2-succinylcyclohexa-2,4-diene-1-carboxylate. Reaction R08166. No gene is listed for this step.
(4) (1R,6R)-6-Hydroxy-2-succinylcyclohexa-2,4-diene-1-carboxylate => 2-Succinylbenzoate. 2-Succinylbenzoate + H2O <=> (1R,6R)-6-Hydroxy-2-succinylcyclohexa-2,4-diene-1-carboxylate (R04031, EC 4.2.1.113). Catalysed by o-succinylbenzoate synthase: menC (BN42_20292).
(5) 2-Succinylbenzoate => 2-Succinylbenzoyl-CoA. ATP + 2-Succinylbenzoate + CoA <=> AMP + Diphosphate + 2-Succinylbenzoyl-CoA (R04030, EC 6.2.1.26). Catalysed by o-succinylbenzoate---CoA ligase: menE (BN42_20281).
(6) 2-Succinylbenzoyl-CoA <=> 1,4-Dihydroxy-2-naphthoyl-CoA. 2-Succinylbenzoyl-CoA <=> 1,4-Dihydroxy-2-naphthoyl-CoA + H2O (R07263, EC 4.1.3.36). Catalysed by naphthoate synthase: menB (BN42_20287).
(7) 1,4-Dihydroxy-2-naphthoyl-CoA => 1,4-Dihydroxy-2-naphthoate. 1,4-Dihydroxy-2-naphthoyl-CoA + H2O <=> 1,4-Dihydroxy-2-naphthoate + CoA (R07262, EC 3.1.2.28). Catalysed by 1,4-dihydroxy-2-naphthoyl-CoA hydrolase: BN42_30110.
(8) 1,4-Dihydroxy-2-naphthoate + all-trans-Polyprenyl diphosphate => Demethylmenaquinol. all-trans-Polyprenyl diphosphate + 1,4-Dihydroxy-2-naphthoate <=> Demethylmenaquinol + Diphosphate + CO2 (R10757, EC 2.5.1.74). Catalysed by 1,4-dihydroxy-2-naphthoate polyprenyltransferase: menA (BN42_20272).
(9) Demethylmenaquinol => Menaquinol. Demethylmenaquinol + S-Adenosyl-L-methionine <=> Menaquinol + S-Adenosyl-L-homocysteine (R09736, EC 2.1.1.163). Catalysed by demethylmenaquinone methyltransferase / 2-methoxy-6-polyprenyl-1,4-benzoquinol methylase: ubiE (BN42_20297).

## Further reactions
- 2-Methoxy-6-all-trans-polyprenyl-1,4-benzoquinol => 5-Methoxy-2-methyl-3-(all-trans-polyprenyl)benzene-1,4-diol. S-Adenosyl-L-methionine + 2-Methoxy-6-all-trans-polyprenyl-1,4-benzoquinol <=> S-Adenosyl-L-homocysteine + 5-Methoxy-2-methyl-3-(all-trans-polyprenyl)benzene-1,4-diol (R09737, EC 2.1.1.201). Catalysed by demethylmenaquinone methyltransferase / 2-methoxy-6-polyprenyl-1,4-benzoquinol methylase: ubiE.
- Chorismate <=> 4-Hydroxybenzoate. 4-Hydroxybenzoate + Pyruvate <=> Chorismate (R01302, EC 4.1.3.40). Catalysed by chorismate lyase: BN42_40948.
- 2-Polyprenyl-6-methoxy-1,4-benzoquinone + S-Adenosyl-L-methionine <=> 2-Polyprenyl-3-methyl-6-methoxy-1,4-benzoquinone + S-Adenosyl-L-homocysteine (R08774). Catalysed by demethylmenaquinone methyltransferase / 2-methoxy-6-polyprenyl-1,4-benzoquinol methylase: ubiE.

The pathway described above: Ubiquinone and other terpenoid-quinone biosynthesis - Mycobacterium canettii CIPT 140070010
KEGG pathway mcx00130
Class: Metabolism > Metabolism of cofactors and vitamins

Ubiquinone (UQ), also called coenzyme Q, and plastoquinone (PQ) are electron carriers in oxidative phosphorylation and photosynthesis, respectively. The quinoid nucleus of ubiquinone is derived from the shikimate pathway; 4-hydroxybenzoate is directly formed from chorismate in bacteria, while it can be formed from either chorismate or tyrosine in yeast. The following biosynthesis of terpenoid moiety involves reactions of prenylation, decarboxylation, and three hydroxylations alternating with three methylations. The order of these reactions are somewhat different between bacteria and yeast. Phylloquinone (vitamin K1), menaquinone (vitamin K2), and tocopherol (vitamin E) are fat-soluble vitamins. Phylloquinone is a compound present in all photosynthetic plants serving as a cofactor for photosystem I-mediated electron transport. Menaquinone is an obligatory component of the electron-transfer pathway in bacteria.
